One subsystem of Path2Models BMID000000142334, a genome-scale metabolic model of Shigella flexneri serotype X (strain 2002017): 23 reactions and 22 genes.
The model assigns no subsystems; reactions are grouped by the KEGG pathway of their KEGG reaction, so a group may be only a fragment of its pathway. Arrows are two-way because the pipeline did not curate directions.

- D-xylulose 5-phosphate(2-) <=> D-ribulose 5-phosphate(2-) in the intracellular. D-Ribulose-5-phosphate 3-epimerase (EC 5.1.3.1), encoded by SFxv_3715.
- H(+) + D-ribulose 5-phosphate(2-) + ADP <=> ATP + D-Ribulose in the intracellular. ATP:D-ribulose 5-phosphotransferase (EC 2.7.1.16, 2.7.1.47), encoded by SFxv_0060.
- acceptor beta-D-glucuronoside + H2O <=> D-glucopyranuronate + a primary alcohol in the intracellular. beta-D-glucuronoside glucuronosohydrolase (EC 3.2.1.31), encoded by SFxv_1839.
- D-glucopyranuronate <=> D-fructuronate in the intracellular. D-glucuronate aldose-ketose-isomerase (EC 5.3.1.12), encoded by SFxv_3439.
- H(+) + NADH(2-) + D-fructuronate <=> D-mannonate + NAD(+) in the intracellular. D-Mannonate:NAD+ 5-oxidoreductase (EC 1.1.1.57), encoded by SFxv_4580.
- H2O + 2-dehydro-3-deoxy-D-gluconate <=> D-mannonate in the intracellular. D-mannonate hydro-lyase (EC 4.2.1.8), encoded by SFxv_4581.
- H(+) + NADH(2-) + D-Tagaturonate <=> D-altronate + NAD(+) in the intracellular. D-Altronate:NAD+ 3-oxidoreductase (EC 1.1.1.57, 1.1.1.58), encoded by SFxv_1763.
- H2O + 2-dehydro-3-deoxy-D-gluconate <=> D-altronate in the intracellular. D-altronate hydro-lyase (2-dehydro-3-deoxy-D-gluconate-forming) (EC 4.2.1.7), encoded by SFxv_3438.
- H(+) + NADH(2-) + 2,3-diketogulonate <=> 3-dehydro-L-gulonate + NAD(+) in the intracellular. 3-Dehydro-L-gulonate:NAD+ 2-oxidoreductase (EC 1.1.1.130), encoded by SFxv_3943.
- H(+) + NADPH + 2,3-diketogulonate <=> NADP(+) + 3-dehydro-L-gulonate in the intracellular. 3-Dehydro-L-gulonate:NADP+ 2-oxidoreductase (EC 1.1.1.130), encoded by SFxv_3943.
- H(+) + NADH(2-) + 3-deoxy-D-glycero-hexo-2,5-diulosonate <=> 2-dehydro-3-deoxy-D-gluconate + NAD(+) in the intracellular. 2-Dehydro-3-deoxy-D-gluconate:NAD+ 5-oxidoreductase (EC 1.1.1.125, 1.1.1.127), encoded by SFxv_3126.
- L-arabinopyranose <=> L-Ribulose in the intracellular. L-Arabinose aldose-ketose-isomerase (EC 5.3.1.4), encoded by SFxv_0059.
- H(+) + ADP + L-ribulose 5-phosphate(2-) <=> L-Ribulose + ATP in the intracellular. ATP:L-ribulose 5-phosphotransferase (EC 2.7.1.16), encoded by SFxv_0060.
- D-xylulose 5-phosphate(2-) <=> L-ribulose 5-phosphate(2-) in the intracellular. L-ribulose-5-phosphate 4-epimerase (EC 5.1.3.4), encoded by SFxv_0058 or SFxv_4744.
- L-xylulose 5-phosphate(2-) <=> L-ribulose 5-phosphate(2-) in the intracellular. L-ribulose-5-phosphate 3-epimerase (EC 5.-.-.-, 5.1.3.1, 5.1.3.22), encoded by SFxv_4743.
- H(+) + D-xylulose 5-phosphate(2-) + ADP <=> ATP + D-Xylulose in the intracellular. ATP:D-xylulose 5-phosphotransferase (EC 2.7.1.17), encoded by SFxv_3932.
- H(+) + diphosphate(3-) + UDP-D-glucose(2-) <=> H(+) + UTP (3-) + alpha-D-glucose 1-phosphate(2-) in the intracellular. UTP:alpha-D-glucose-1-phosphate uridylyltransferase (EC 2.7.7.9), encoded by SFxv_1409 or SFxv_2341.
- D-Tagaturonate <=> alpha-D-galacturonate in the intracellular. D-Galacturonate aldose-ketose-isomerase (EC 5.3.1.12), encoded by SFxv_3439.
- H2O + a pectin <=> methanol + Pectate in the intracellular. Pectin pectylhydrolase (EC 3.1.1.11), encoded by SFxv_0969.
- 5-dehydro-4-deoxy-D-glucuronate <=> 3-deoxy-D-glycero-hexo-2,5-diulosonate in the intracellular. 5-Dehydro-4-deoxy-D-glucuronate ketol-isomerase (EC 5.3.1.17), encoded by SFxv_3127.
- ATP + L-Xylulose <=> ADP + L-Xylulose 1-phosphate in the intracellular. ATP:L-xylulose 1-phosphotransferase (EC 2.7.1.5), encoded by SFxv_4339.
- H(+) + glycolaldehyde + glycerone phosphate <=> L-Xylulose 1-phosphate in the intracellular. L-xylulose 1-phosphate glycolaldehyde-lyase (glycerone-phosphate-forming) (EC 4.1.2.19), encoded by SFxv_4336.
- H(+) + 3-dehydro-L-gulonate 6-phosphate <=> L-xylulose 5-phosphate(2-) + CO(2) in the intracellular. 3-dehydro-L-gulonate-6-phosphate carboxy-lyase (EC 4.1.1.85), encoded by SFxv_4742.

Genes: SFxv_3715, SFxv_1839, SFxv_0059, SFxv_0060, SFxv_0058, SFxv_4744, SFxv_3932, SFxv_1409, SFxv_2341, SFxv_3439, SFxv_4580, SFxv_4581, SFxv_3438, SFxv_1763, SFxv_3943, SFxv_0969, SFxv_3127, SFxv_3126, SFxv_4339, SFxv_4336, SFxv_4742, SFxv_4743

Subsystem: Pentose and glucuronate interconversions